AGORA2 Streptococcus agalactiae CCUG 49100: Tyrosine metabolism
Organism: Streptococcus agalactiae CCUG 49100
3 reactions and 8 genes.

1. 3, 4-Dihydroxyphenylethyleneglycol:NAD+ Oxidoreductase (34DHOXPEGOX), EC 1.1.1.1
   3,4-Dihydroxymandelaldehyde + proton + Nicotinamide adenine dinucleotide - reduced <-> 3,4-Dihydroxyphenylethyleneglycol + Nicotinamide adenine dinucleotide  (cytosol)
   Genes: QOR44_RS07990 or SAG0080_RS120410 or SAG0080_RS120405

2. ATP:[protein]-L-tyrosine O-phosphotransferase (receptor-type) (PTPT)
   ATP + proton + Protein tyrosine <-> Protein Tyrosine Phosphate + ADP  (cytosol)
   Genes: WP_000884290.1 or WP_041971581.1 or WP_001215138.1

3. Tyrosine Transaminase (TYRTA), EC 2.6.1.1, 2.6.1.5, 2.6.1.57, 2.6.1.9
   2-Oxoglutarate + L-tyrosine <-> 3-(4-hydroxyphenyl)pyruvate + L-glutamate  (cytosol)
   Genes: 1105271.3.101_18.peg or 1105271.3.1108_21.peg